AGORA2 Cutibacterium acnes HL001PA1: Ubiquinone and other terpenoid-quinone biosynthesis
Organism: Cutibacterium acnes HL001PA1
20 reactions and 10 genes.

1. S-adenosylmethione:2-demthylmenaquinole methyltransferase (menaquinone 8), EC 2.1.1.163
   2-Demethylmenaquinol 8 + S-Adenosyl-L-methionine -> S-Adenosyl-L-homocysteine + H+ + Menaquinol 8  (cytosol)

2. S-adenosylmethione:2-demthylmenaquinone methyltransferase (menaquinone 8)
   2-Demethylmenaquinone 8 + S-Adenosyl-L-methionine <-> S-Adenosyl-L-homocysteine + H+ + Menaquinone 8  (cytosol)
   Genes: 765105.8.480.peg

3. Chorismate pyruvate lyase, EC 4.1.3.40
   chorismate -> 4-hydroxybenzoate + Pyruvate  (cytosol)

4. Hydroxybenzoate octaprenyltransferase, EC 2.5.1.39
   4-hydroxybenzoate + all-trans-Octaprenyl diphosphate -> 3-Octaprenyl-4-hydroxybenzoate + Diphosphate  (cytosol)

5. Octaprenyl-hydroxybenzoate decarboxylase, EC 4.1.1.-
   3-Octaprenyl-4-hydroxybenzoate + H+ -> 2-Octaprenylphenol + CO2  (cytosol)

6. 2-Octaprenylphenol hydroxylase (anaerobic)
   2-Octaprenylphenol + 2 ATP + 3 H2O + NAD+ -> 2-Octaprenyl-6-hydroxyphenol + 2 ADP + 3 H+ + NADH + 2 phosphate  (cytosol)

7. 2-octaprenyl-6-hydroxyphenol methylase, EC 2.1.1.222, 2.1.1.64
   2-Octaprenyl-6-hydroxyphenol + S-Adenosyl-L-methionine -> 2-Octaprenyl-6-methoxyphenol + S-Adenosyl-L-homocysteine + H+  (cytosol)

8. 2-octaprenyl-6-methoxyphenol hydroxylase (anaerobic), EC 1.14.13.-
   2-Octaprenyl-6-methoxyphenol + 2 ATP + 3 H2O + NAD+ -> 2-Octaprenyl-6-methoxy-1,4-benzoquinol + 2 ADP + 3 H+ + NADH + 2 phosphate  (cytosol)

9. 2-Octaprenyl-6-methoxy-benzoquinol methylase, EC 2.1.1.201
   2-Octaprenyl-6-methoxy-1,4-benzoquinol + S-Adenosyl-L-methionine -> 2-Octaprenyl-3-methyl-6-methoxy- 1,4-benzoquinol + S-Adenosyl-L-homocysteine + H+  (cytosol)

10. 2-Octaprenyl-3-methyl-6-methoxy-1,4-benzoquinol hydroxylase (anaerobic), EC 1.14.13.-
   2-Octaprenyl-3-methyl-6-methoxy- 1,4-benzoquinol + 2 ATP + 3 H2O + NAD+ -> 2-Octaprenyl-3-methyl-5-hydroxy-6-methoxy-1,4-benzoquinol + 2 ADP + 3 H+ + NADH + 2 phosphate  (cytosol)

11. 3-Dimethylubiquinonol 3-methyltransferase, EC 2.1.1.64
   2-Octaprenyl-3-methyl-5-hydroxy-6-methoxy-1,4-benzoquinol + S-Adenosyl-L-methionine -> S-Adenosyl-L-homocysteine + H+ + Ubiquinol-8  (cytosol)

12. isochorismate synthase, EC 5.4.99.6
   chorismate <-> Isochorismate  (cytosol)
   Genes: 765105.8.1309.peg

13. 2-succinyl-5-enolpyruvyl-6-hydroxy-3-cyclohexene-1-carboxylic-acid synthase, EC 2.2.1.9
   2-Oxoglutarate + H+ + Isochorismate -> 2-Succinyl-5-enolpyruvyl-6-hydroxy-3-cyclohexene-1-carboxylate + CO2  (cytosol)
   Genes: 765105.8.1310.peg

14. 2-succinyl-6-hydroxy-2,4-cyclohexadiene-1-carboxylate synthase, EC 4.2.99.20
   2-Succinyl-5-enolpyruvyl-6-hydroxy-3-cyclohexene-1-carboxylate -> 2-Succinyl-6-hydroxy-2,4-cyclohexadiene-1-carboxylate + Pyruvate  (cytosol)

15. O-succinylbenzoate-CoA synthase, EC 4.2.1.-
   2-Succinyl-6-hydroxy-2,4-cyclohexadiene-1-carboxylate -> H2O + o-Succinylbenzoate  (cytosol)
   Genes: 765105.8.1311.peg

16. o-succinylbenzoate-CoA ligase, EC 6.2.1.26
   ATP + CoA + o-Succinylbenzoate -> AMP + Diphosphate + O-Succinylbenzoyl-CoA  (cytosol)
   Genes: 765105.8.261.peg or 765105.8.1307.peg

17. 1,4-dihydroxy-2-naphthoyl-CoA synthase
   H+ + O-Succinylbenzoyl-CoA -> 1,4-Dihydroxy-2-naphthoyl-CoA + H2O  (cytosol)
   Genes: HMPREF9603_RS04860

18. 1,4-dihydroxy-2-naphthoyl-CoA hydrolase
   1,4-Dihydroxy-2-naphthoyl-CoA + H2O -> CoA + 1,4-Dihydroxy-2-naphthoate + H+  (cytosol)
   Genes: 765105.8.1400.peg

19. 1,4-dihydroxy-2-naphthoate octaprenyltransferase
   1,4-Dihydroxy-2-naphthoate + all-trans-Octaprenyl diphosphate -> 2-Demethylmenaquinone 8 + CO2 + H+ + Diphosphate  (cytosol)
   Genes: 765105.8.487.peg

20. naphthoate synthase, EC 4.1.3.36
   O-Succinylbenzoyl-CoA -> CoA + 1,4-Dihydroxy-2-naphthoate  (cytosol)
   Genes: 765105.8.1306.peg

Genes: 765105.8.480.peg, 765105.8.487.peg, HMPREF9603_RS04860, 765105.8.1309.peg, 765105.8.1400.peg, 765105.8.1306.peg, 765105.8.1310.peg, 765105.8.261.peg, 765105.8.1307.peg, 765105.8.1311.peg